AGORA2 Salmonella enterica subsp enterica serovar Typhimurium str STm4: Biotin metabolism
Organism: Salmonella enterica subsp enterica serovar Typhimurium str STm4
19 reactions and 13 genes.

1. 8-amino-7-oxononanoate synthase (AOXSr), EC 2.3.1.47
   L-alanine + H+ + Pimeloyl-CoA ⇌ 8-Amino-7-oxononanoate + CO2 + CoA  (cytosol)

2. adenosylmethionine-8-amino-7-oxononanoate transaminase (AMAOTr), EC 2.6.1.62
   8-Amino-7-oxononanoate + S-Adenosyl-L-methionine ⇌ S-Adenosyl-4-methylthio-2-oxobutanoate + 7,8-Diaminononanoate  (cytosol)
   Genes: 1218146.3.777.peg

3. dethiobiotin synthase (DBTS), EC 6.3.3.3
   ATP + CO2 + 7,8-Diaminononanoate → ADP + Dethiobiotin + 3 H+ + phosphate  (cytosol)
   Genes: 1218146.3.1415.peg or 1218146.3.781.peg

4. Biotin synthase (BTS4), EC 2.8.1.6
   S-Adenosyl-L-methionine + Dethiobiotin + Sulfur → Biotin + 5-Deoxyadenosine + H+ + L-methionine  (cytosol)
   Genes: 1218146.3.778.peg

5. Biotin-amide amidohydrolase (BAAH)
   Biotin amide + H2O ⇌ Biotin + Ammonium  (cytosol)
   Genes: WP_000800210.1 or B574_RS29040

6. Biotin sulfoxide reductase (BSORx), EC 1.-.-.-
   d-biotin d-sulfoxide + H+ + NADH → Biotin + H2O + NAD+  (cytosol)
   Genes: B574_RS34780 or WP_000148453.1

7. Biotin sulfoxide reductase (BSORy), EC 1.-.-.-
   d-biotin d-sulfoxide + H+ + NADPH → Biotin + H2O + NADP+  (cytosol)
   Genes: B574_RS34780 or WP_000148453.1

8. biotin-carboxyl-carrier-protein:carbon-dioxide ligase (ADP-forming) (BTNCLi)
   Holocarboxylase (biotin covalent bound to Lys residue of apoC) + ATP + Bicarbonate → ADP + Carboxybiotin-carboxyl-carrier protein + H+ + phosphate  (cytosol)
   Genes: (B574_RS48800 and B574_RS31790 and unknown gene and B574_RS31795) or WP_000815603.1

9. Biotinidase (Biotin) (BTND1), EC 3.5.1.12
   Biocytin + H2O → Biotin + L-lysine  (cytosol)
   Genes: WP_000800210.1 or B574_RS29040

10. Malonyl-CoA methyltransferase BioC (MALCOAMT), EC 2.1.1.197
   S-Adenosyl-L-methionine + Malonyl-CoA → S-Adenosyl-L-homocysteine + Malonyl-CoA methyl ester  (cytosol)

11. Malonyl-CoA condensation catalyzed by FabH (MALCOACD)
   H+ + Malonyl-[acyl-carrier protein] + Malonyl-CoA methyl ester → 3-ketoglutaryl-ACP methyl ester + CO2 + CoA  (cytosol)

12. 3-ketoacyl-ACP-reductase (FabG) (3OAACPR1)
   3-ketoglutaryl-ACP methyl ester + H+ + NADPH → 3-hydroxyglutaryl-ACP methyl ester + NADP+  (cytosol)

13. 3-hydroxyacyl-ACP-dehydratase (FabZ) (3HACPR1)
   3-hydroxyglutaryl-ACP methyl ester → Enoylglutaryl-ACP methyl ester + H2O  (cytosol)

14. Enoyl-ACP-reductase (FabI) (EACPR1)
   Enoylglutaryl-ACP methyl ester + H+ + NADPH → Glutaryl-ACP methyl ester + NADP+  (cytosol)

15. Glutaryl-ACP condensation catalyzed by FabB or FabF (GACPCD)
   Glutaryl-ACP methyl ester + H+ + Malonyl-[acyl-carrier protein] → 3-ketopimeloyl-ACP methyl ester + acyl carrier protein + CO2  (cytosol)

16. 3-ketoacyl-ACP-reductase (FabG) (3OAACPR2)
   3-ketopimeloyl-ACP methyl ester + H+ + NADPH → 3-hydroxypimeloyl-ACP methyl ester + NADP+  (cytosol)

17. 3-hydroxyacyl-ACP-dehydratase (FabZ) (3HACPR2)
   3-hydroxypimeloyl-ACP methyl ester → Enoylpimeloyl-ACP methyl ester + H2O  (cytosol)

18. Enoyl-ACP-reductase (FabI) (EACPR2)
   Enoylpimeloyl-ACP methyl ester + H+ + NADPH → NADP+ + Pimeloyl-ACP methyl ester  (cytosol)

19. Cleavage of ester from pimeloyl-ACP methyl ester (BioH) (PMACPME), EC 3.1.1.85
   H2O + Pimeloyl-ACP methyl ester → H+ + methanol + Pimeloyl-ACP  (cytosol)
   Genes: 1218146.3.3570_4.peg